De Novo Triacylglycerol Biosynthesis TG(21:0/a-21:0/i-22:0) (SMP0109667, PW110710)

Organism: Bos taurus
Category: Metabolic

Summary:
A triglyceride (TG, triacylglycerol, TAG, or triacylglyceride) is an ester derived from glycerol and three fatty acids. Triglycerides are the main constituents of body fat in humans and other animals, as well as vegetable fat. They are also present in the blood to enable the bidirectional transference of adipose fat and blood glucose from the liver, and are a major component of human skin oils (Wikipedia). De novo biosynthesis of triglycerides is also known as the phosphatidic acid pathway, and it is mainly associated with the liver and adipose tissue. All membrane-localized enzymes are coloured dark green in the image. First, dihydroxyacetone phosphate (or glycerone phosphate) from glycolysis is used by the cytosolic enzyme glycerol-3-phosphate dehydrogenase [NAD(+)] to synthesize sn-glycerol 3-phosphate. Second, the mitochondrial outer membrane enzyme glycerol-3-phosphate acyltransferase esterifies an acyl-group to the sn-1 position of sn-glycerol 3-phosphate to form 1-acyl-sn-glycerol 3-phosphate (lysophosphatidic acid or LPA). The next three steps are localized to the endoplasmic reticulum membrane. The enzyme 1-acyl-sn-glycerol-3-phosphate acyltransferase converts LPA into phosphatidic acid (1,2-diacyl-sn-glycerol 3-phosphate) by esterifying an acyl-group to the sn-2 position of the glycerol backbone. Next, magnesium-dependent phosphatidate phosphatase catalyzes the conversion of phosphatidic acid into diacylglycerol. Last, the enzyme diacylglycerol O-acyltransferase synthesizes triacylglycerol from diacylglycerol and a fatty acyl-CoA.

Reactions:
1. NADH + Dihydroxyacetone phosphate + Hydrogen Ion => NAD + Glycerol 3-phosphate; enzyme: Glycerol-3-phosphate dehydrogenase [NAD(+)], cytoplasmic (GPD1)
2. Heneicosanoyl-CoA + Glycerol 3-phosphate => Coenzyme A + LPA(21:0/0:0); enzyme: Dihydroxyacetone phosphate acyltransferase (GNPAT)
3. Transport: LPA(21:0/0:0) [Mitochondrial Outer Membrane] => LPA(21:0/0:0) [Endoplasmic Reticulum Membrane]
4. Anteisoheneicosanoyl-CoA + LPA(21:0/0:0) => Coenzyme A + PA(21:0/a-21:0); enzyme: 1-acyl-sn-glycerol-3-phosphate acyltransferase alpha (AGPAT1)
5. PA(21:0/a-21:0) + Water => DG(21:0/a-21:0/0:0) + Phosphate; enzyme: Lipin 1 (LPIN1)
6. DG(21:0/a-21:0/0:0) + Isodocosanoyl-CoA => Coenzyme A + TG(21:0/a-21:0/i-22:0); enzyme: Diacylglycerol O-acyltransferase 1 (DGAT1)

Linked pathways:
Glycolysis via Dihydroxyacetone phosphate

Proteins:
Glycerol-3-phosphate dehydrogenase [NAD(+)], cytoplasmic (GPD1, Q5EA88); Dihydroxyacetone phosphate acyltransferase (GNPAT, A4IF87); Lipin 1 (LPIN1, E1BPE8); Diacylglycerol O-acyltransferase 1 (DGAT1, Q8MK44); 1-acyl-sn-glycerol-3-phosphate acyltransferase alpha (AGPAT1, Q95JH2)

Metabolites:
Anteisoheneicosanoyl-CoA; Coenzyme A; DG(21:0/a-21:0/0:0); Dihydroxyacetone phosphate; Glycerol 3-phosphate; Heneicosanoyl-CoA; Hydrogen Ion; Isodocosanoyl-CoA; LPA(21:0/0:0); NAD; NADH; PA(21:0/a-21:0); Phosphate; TG(21:0/a-21:0/i-22:0); Water